One subsystem of Lactobacillus taiwanensis strain 111k (Tjmoutinho/Lactobacillus), a genome-scale metabolic model of Lactobacillus taiwanensis: 4 reactions and 4 genes.
The model file names no subsystems; reactions are grouped by the subsystem or pathway that their identifiers have in BiGG, VMH, KEGG or MetaCyc, so a group may be only a fragment of its pathway.

- H2O + Anserine <-> beta-Alanine + 1-Methylhistidine in the cytosol. beta-Alanyl-N(pai)-methyl-L-histidine hydrolase (EC 3.4.13.20, 3.4.13.5), encoded by 508451_._19_._peg_._66.
- H2O + N-Formyl-L-aspartate <-> L-Aspartate + Formate in the cytosol. N-Formyl-L-aspartate amidohydrolase (EC 3.5.1.15, 3.5.1.8), encoded by 508451_._19_._peg_._812.
- H+ + L-Histidine <-> CO2 + Histamine in the cytosol. L-histidine carboxy-lyase (histamine-forming) (EC 4.1.1.22, 4.1.1.28), encoded by 508451_._19_._peg_._811.
- L-Glutamate + 5-Formiminotetrahydrofolate <-> Tetrahydrofolate + N-Formimino-L-glutamate in the cytosol. 5-Formiminotetrahydrofolate:L-glutamate N-formiminotransferase (EC 2.1.2.5), encoded by 508451_._19_._peg_._957.

Subsystem: Histidine metabolism